A KEGG organism pathway
Organism: Paenibacillus sp. JDR-2 (Prokaryotes > Bacteria > Bacilli > Paenibacillus) (part 1 of 3)
Projected from a reference pathway through KEGG orthologs, so not all of it need apply to this organism.

Reaction sequence 1
(1) Pyruvate <=> (S)-2-Acetolactate. (S)-2-Acetolactate + CO2 <=> 2 Pyruvate (R00226, EC 2.2.1.6). Catalysed by acetolactate synthase I/II/III large subunit: Pjdr2_1302, Pjdr2_2735, Pjdr2_2907, Pjdr2_4086; acetolactate synthase I/III small subunit: Pjdr2_1303, Pjdr2_2908.
(2) (S)-2-Acetolactate <=> 3-Hydroxy-3-methyl-2-oxobutanoic acid (R05071, EC 1.1.1.86). Catalysed by ketol-acid reductoisomerase: Pjdr2_1304.
(3) 3-Hydroxy-3-methyl-2-oxobutanoic acid <=> (R)-2,3-Dihydroxy-3-methylbutanoate. (R)-2,3-Dihydroxy-3-methylbutanoate + NADP+ <=> 3-Hydroxy-3-methyl-2-oxobutanoic acid + NADPH + H+ (R04440, EC 1.1.1.86). Catalysed by ketol-acid reductoisomerase: Pjdr2_1304.
Alternative to steps 2-3: (S)-2-Acetolactate => (R)-2,3-Dihydroxy-3-methylbutanoate. (R)-2,3-Dihydroxy-3-methylbutanoate + NADP+ <=> (S)-2-Acetolactate + NADPH + H+ (R04439, EC 1.1.1.86). Catalysed by ketol-acid reductoisomerase: Pjdr2_1304.
(4) (R)-2,3-Dihydroxy-3-methylbutanoate <=> 3-Methyl-2-oxobutanoic acid. (R)-2,3-Dihydroxy-3-methylbutanoate <=> 3-Methyl-2-oxobutanoic acid + H2O (R04441, EC 4.2.1.9). Catalysed by dihydroxy-acid dehydratase: Pjdr2_3186, Pjdr2_4335.
(5) 3-Methyl-2-oxobutanoic acid <=> L-Valine. L-Valine + 2-Oxoglutarate <=> 3-Methyl-2-oxobutanoic acid + L-Glutamate (R01214, EC 2.6.1.42). Catalysed by branched-chain amino acid aminotransferase: Pjdr2_2507.
(6) New starting compound: 2-Oxobutanoate <=> (S)-2-Aceto-2-hydroxybutanoate. Pyruvate + 2-Oxobutanoate <=> (S)-2-Aceto-2-hydroxybutanoate + CO2 (R08648, EC 2.2.1.6). Catalysed by acetolactate synthase I/II/III large subunit: Pjdr2_1302, Pjdr2_2735, Pjdr2_2907, Pjdr2_4086; acetolactate synthase I/III small subunit: Pjdr2_1303, Pjdr2_2908.
(7) (S)-2-Aceto-2-hydroxybutanoate <=> (R)-3-Hydroxy-3-methyl-2-oxopentanoate (R05069, EC 1.1.1.86). Catalysed by ketol-acid reductoisomerase: Pjdr2_1304.
(8) (R)-3-Hydroxy-3-methyl-2-oxopentanoate <=> (R)-2,3-Dihydroxy-3-methylpentanoate. (R)-2,3-Dihydroxy-3-methylpentanoate + NADP+ <=> (R)-3-Hydroxy-3-methyl-2-oxopentanoate + NADPH + H+ (R05068, EC 1.1.1.86). Catalysed by ketol-acid reductoisomerase: Pjdr2_1304.
(9) (R)-2,3-Dihydroxy-3-methylpentanoate <=> (S)-3-Methyl-2-oxopentanoic acid. (R)-2,3-Dihydroxy-3-methylpentanoate <=> (S)-3-Methyl-2-oxopentanoic acid + H2O (R05070, EC 4.2.1.9). Catalysed by dihydroxy-acid dehydratase: Pjdr2_3186, Pjdr2_4335.
(10) (S)-3-Methyl-2-oxopentanoic acid <=> L-Isoleucine. L-Isoleucine + 2-Oxoglutarate <=> (S)-3-Methyl-2-oxopentanoic acid + L-Glutamate (R02199, EC 2.6.1.42). Catalysed by branched-chain amino acid aminotransferase: Pjdr2_2507.

Reaction sequence 2
(1) 5-Phospho-alpha-D-ribose 1-diphosphate <=> 1-(5-Phospho-D-ribosyl)-ATP. 1-(5-Phospho-D-ribosyl)-ATP + Diphosphate <=> ATP + 5-Phospho-alpha-D-ribose 1-diphosphate (R01071, EC 2.4.2.17). Catalysed by ATP phosphoribosyltransferase: Pjdr2_0160; ATP phosphoribosyltransferase regulatory subunit: Pjdr2_0159.
(2) 1-(5-Phospho-D-ribosyl)-ATP <=> Phosphoribosyl-AMP. 1-(5-Phospho-D-ribosyl)-ATP + H2O <=> Phosphoribosyl-AMP + Diphosphate (R04035, EC 3.6.1.31). Catalysed by phosphoribosyl-AMP cyclohydrolase / phosphoribosyl-ATP pyrophosphohydrolase: Pjdr2_0165.
(3) Phosphoribosyl-AMP <=> 5-(5-Phospho-D-ribosylaminoformimino)-1-(5-phosphoribosyl)-imidazole-4-carboxamide. Phosphoribosyl-AMP + H2O <=> 5-(5-Phospho-D-ribosylaminoformimino)-1-(5-phosphoribosyl)-imidazole-4-carboxamide (R04037, EC 3.5.4.19). Catalysed by phosphoribosyl-AMP cyclohydrolase / phosphoribosyl-ATP pyrophosphohydrolase: Pjdr2_0165.
(4) 5-(5-Phospho-D-ribosylaminoformimino)-1-(5-phosphoribosyl)-imidazole-4-carboxamide <=> N-(5'-Phospho-D-1'-ribulosylformimino)-5-amino-1-(5''-phospho-D-ribosyl)-4-imidazolecarboxamide (R04640, EC 5.3.1.16). Catalysed by phosphoribosylformimino-5-aminoimidazole carboxamide ribotide isomerase: Pjdr2_0754.
(5) N-(5'-Phospho-D-1'-ribulosylformimino)-5-amino-1-(5''-phospho-D-ribosyl)-4-imidazolecarboxamide <=> D-erythro-1-(Imidazol-4-yl)glycerol 3-phosphate. N-(5'-Phospho-D-1'-ribulosylformimino)-5-amino-1-(5''-phospho-D-ribosyl)-4-imidazolecarboxamide + L-Glutamine <=> D-erythro-1-(Imidazol-4-yl)glycerol 3-phosphate + 1-(5'-Phosphoribosyl)-5-amino-4-imidazolecarboxamide + L-Glutamate (R04558, EC 4.3.2.10). Catalysed by imidazole glycerol-phosphate synthase subunit HisF: Pjdr2_0164; imidazole glycerol-phosphate synthase subunit HisH: Pjdr2_0163.
(6) D-erythro-1-(Imidazol-4-yl)glycerol 3-phosphate <=> 3-(Imidazol-4-yl)-2-oxopropyl phosphate. D-erythro-1-(Imidazol-4-yl)glycerol 3-phosphate <=> 3-(Imidazol-4-yl)-2-oxopropyl phosphate + H2O (R03457, EC 4.2.1.19). Catalysed by imidazoleglycerol-phosphate dehydratase: Pjdr2_0162.
(7) 3-(Imidazol-4-yl)-2-oxopropyl phosphate <=> L-Histidinol phosphate. L-Histidinol phosphate + 2-Oxoglutarate <=> 3-(Imidazol-4-yl)-2-oxopropyl phosphate + L-Glutamate (R03243, EC 2.6.1.9). Catalysed by histidinol-phosphate aminotransferase: Pjdr2_2423, Pjdr2_5865.
(8) L-Histidinol phosphate <=> L-Histidinol. L-Histidinol phosphate + H2O <=> L-Histidinol + Orthophosphate (R03013, EC 3.1.3.15). Catalysed by histidinol-phosphatase (PHP family): Pjdr2_0166, Pjdr2_4804.
(9) L-Histidinol <=> L-Histidinal. L-Histidinol + NAD+ <=> L-Histidinal + NADH + H+ (R03012, EC 1.1.1.23). Catalysed by histidinol dehydrogenase: Pjdr2_0161.
(10) L-Histidinal <=> L-Histidine. L-Histidinal + H2O + NAD+ <=> L-Histidine + NADH + H+ (R01163, EC 1.1.1.23). Catalysed by histidinol dehydrogenase: Pjdr2_0161.

Reaction sequence 3
(1) GTP <=> 2,5-Diamino-6-(5-phospho-D-ribosylamino)pyrimidin-4(3H)-one. GTP + 4 H2O <=> Formate + 2,5-Diamino-6-(5-phospho-D-ribosylamino)pyrimidin-4(3H)-one + 2 Orthophosphate (R00425, EC 3.5.4.25). Catalysed by GTP cyclohydrolase II: Pjdr2_1365, Pjdr2_5321; 3,4-dihydroxy 2-butanone 4-phosphate synthase / GTP cyclohydrolase II: Pjdr2_2351.
(2) 2,5-Diamino-6-(5-phospho-D-ribosylamino)pyrimidin-4(3H)-one <=> 5-Amino-6-(5'-phosphoribosylamino)uracil. 2,5-Diamino-6-(5-phospho-D-ribosylamino)pyrimidin-4(3H)-one + H2O <=> 5-Amino-6-(5'-phosphoribosylamino)uracil + Ammonia (R03459, EC 3.5.4.26). Catalysed by diaminohydroxyphosphoribosylaminopyrimidine deaminase / 5-amino-6-(5-phosphoribosylamino)uracil reductase: Pjdr2_2349.
(3) 5-Amino-6-(5'-phosphoribosylamino)uracil <=> 5-Amino-6-(5'-phospho-D-ribitylamino)uracil. 5-Amino-6-(5'-phospho-D-ribitylamino)uracil + NADP+ <=> 5-Amino-6-(5'-phosphoribosylamino)uracil + NADPH + H+ (R03458, EC 1.1.1.193). Catalysed by diaminohydroxyphosphoribosylaminopyrimidine deaminase / 5-amino-6-(5-phosphoribosylamino)uracil reductase: Pjdr2_2349.
(4) 5-Amino-6-(5'-phospho-D-ribitylamino)uracil <=> 5-Amino-6-(1-D-ribitylamino)uracil. 5-Amino-6-(5'-phospho-D-ribitylamino)uracil + H2O <=> 5-Amino-6-(1-D-ribitylamino)uracil + Orthophosphate (R07280, EC 3.1.3.104). Catalysed by FMN hydrolase / 5-amino-6-(5-phospho-D-ribitylamino)uracil phosphatase: Pjdr2_5384; 5-amino-6-(5-phospho-D-ribitylamino)uracil phosphatase: Pjdr2_4864.
(5) New starting compound: D-Ribulose 5-phosphate <=> L-3,4-Dihydroxybutan-2-one 4-phosphate. D-Ribulose 5-phosphate <=> L-3,4-Dihydroxybutan-2-one 4-phosphate + Formate (R07281, EC 4.1.99.12). Catalysed by 3,4-dihydroxy 2-butanone 4-phosphate synthase / GTP cyclohydrolase II: Pjdr2_2351.
(6) 5-Amino-6-(1-D-ribitylamino)uracil + L-3,4-Dihydroxybutan-2-one 4-phosphate <=> 6,7-Dimethyl-8-(D-ribityl)lumazine. 5-Amino-6-(1-D-ribitylamino)uracil + L-3,4-Dihydroxybutan-2-one 4-phosphate <=> 6,7-Dimethyl-8-(D-ribityl)lumazine + 2 H2O + Orthophosphate (R04457, EC 2.5.1.78). Catalysed by 6,7-dimethyl-8-ribityllumazine synthase: Pjdr2_2352.
(7) 6,7-Dimethyl-8-(D-ribityl)lumazine <=> Riboflavin. 2 6,7-Dimethyl-8-(D-ribityl)lumazine <=> Riboflavin + 5-Amino-6-(1-D-ribitylamino)uracil (R00066, EC 2.5.1.9). Catalysed by riboflavin synthase: Pjdr2_2350.
(8) Riboflavin <=> FMN. ATP + Riboflavin <=> ADP + FMN (R00549, EC 2.7.1.26). Catalysed by riboflavin kinase / FMN adenylyltransferase: Pjdr2_3403.
(9) FMN <=> FAD. ATP + FMN <=> Diphosphate + FAD (R00161, EC 2.7.7.2). Catalysed by riboflavin kinase / FMN adenylyltransferase: Pjdr2_3403.

Reaction sequence 4
(1) D-Glyceraldehyde 3-phosphate + Pyruvate <=> 1-Deoxy-D-xylulose 5-phosphate. Pyruvate + D-Glyceraldehyde 3-phosphate <=> 1-Deoxy-D-xylulose 5-phosphate + CO2 (R05636, EC 2.2.1.7). Catalysed by 1-deoxy-D-xylulose-5-phosphate synthase: Pjdr2_2312.
(2) 1-Deoxy-D-xylulose 5-phosphate <=> 2-C-Methyl-D-erythritol 4-phosphate. 2-C-Methyl-D-erythritol 4-phosphate + NADP+ <=> 1-Deoxy-D-xylulose 5-phosphate + NADPH + H+ (R05688, EC 1.1.1.267). Catalysed by 1-deoxy-D-xylulose-5-phosphate reductoisomerase: Pjdr2_3415.
(3) 2-C-Methyl-D-erythritol 4-phosphate <=> 4-(Cytidine 5'-diphospho)-2-C-methyl-D-erythritol. 2-C-Methyl-D-erythritol 4-phosphate + CTP <=> 4-(Cytidine 5'-diphospho)-2-C-methyl-D-erythritol + Diphosphate (R05633, EC 2.7.7.60). Catalysed by 2-C-methyl-D-erythritol 4-phosphate cytidylyltransferase: Pjdr2_5708.
(4) 4-(Cytidine 5'-diphospho)-2-C-methyl-D-erythritol <=> 2-Phospho-4-(cytidine 5'-diphospho)-2-C-methyl-D-erythritol. 4-(Cytidine 5'-diphospho)-2-C-methyl-D-erythritol + ATP <=> 2-Phospho-4-(cytidine 5'-diphospho)-2-C-methyl-D-erythritol + ADP (R05634, EC 2.7.1.148). Catalysed by 4-diphosphocytidyl-2-C-methyl-D-erythritol kinase: Pjdr2_0031.
(5) 2-Phospho-4-(cytidine 5'-diphospho)-2-C-methyl-D-erythritol <=> 2-C-Methyl-D-erythritol 2,4-cyclodiphosphate. 2-Phospho-4-(cytidine 5'-diphospho)-2-C-methyl-D-erythritol <=> 2-C-Methyl-D-erythritol 2,4-cyclodiphosphate + CMP (R05637, EC 4.6.1.12). Catalysed by 2-C-methyl-D-erythritol 2,4-cyclodiphosphate synthase: Pjdr2_5707.
(6) 2-C-Methyl-D-erythritol 2,4-cyclodiphosphate <=> 1-Hydroxy-2-methyl-2-butenyl 4-diphosphate. 2-C-Methyl-D-erythritol 2,4-cyclodiphosphate + 2 Reduced ferredoxin <=> 1-Hydroxy-2-methyl-2-butenyl 4-diphosphate + H2O + 2 Oxidized ferredoxin (R08689, EC 1.17.7.1). Catalysed by (E)-4-hydroxy-3-methylbut-2-enyl-diphosphate synthase: Pjdr2_4447. Alternatively: 1-Hydroxy-2-methyl-2-butenyl 4-diphosphate + H2O + Oxidized flavodoxin <=> 2-C-Methyl-D-erythritol 2,4-cyclodiphosphate + Reduced flavodoxin (R10859, EC 1.17.7.3). Catalysed by (E)-4-hydroxy-3-methylbut-2-enyl-diphosphate synthase: Pjdr2_4447.
(7) 1-Hydroxy-2-methyl-2-butenyl 4-diphosphate <=> Isopentenyl diphosphate. 1-Hydroxy-2-methyl-2-butenyl 4-diphosphate + 2 Reduced ferredoxin + 2 H+ <=> Isopentenyl diphosphate + 2 Oxidized ferredoxin + H2O (R05884, EC 1.17.7.4). Catalysed by 4-hydroxy-3-methylbut-2-en-1-yl diphosphate reductase: Pjdr2_4780.
(8) Isopentenyl diphosphate <=> Dimethylallyl diphosphate (R01123, EC 5.3.3.2). Catalysed by isopentenyl-diphosphate Delta-isomerase: Pjdr2_4464.

Reaction sequence 5
(1) L-Aspartate <=> 4-Phospho-L-aspartate. ATP + L-Aspartate <=> ADP + 4-Phospho-L-aspartate (R00480, EC 2.7.2.4). Catalysed by aspartate kinase: Pjdr2_2289, Pjdr2_3395.
(2) 4-Phospho-L-aspartate <=> L-Aspartate 4-semialdehyde. L-Aspartate 4-semialdehyde + Orthophosphate + NADP+ <=> 4-Phospho-L-aspartate + NADPH + H+ (R02291, EC 1.2.1.11). Catalysed by aspartate-semialdehyde dehydrogenase: Pjdr2_2936.
(3) L-Aspartate 4-semialdehyde <=> (2S,4S)-4-Hydroxy-2,3,4,5-tetrahydrodipicolinate. L-Aspartate 4-semialdehyde + Pyruvate <=> (2S,4S)-4-Hydroxy-2,3,4,5-tetrahydrodipicolinate + H2O (R10147, EC 4.3.3.7). Catalysed by 4-hydroxy-tetrahydrodipicolinate synthase: Pjdr2_3394, Pjdr2_3582, Pjdr2_5929.
(4) (2S,4S)-4-Hydroxy-2,3,4,5-tetrahydrodipicolinate <=> 2,3,4,5-Tetrahydrodipicolinate. 2,3,4,5-Tetrahydrodipicolinate + NAD+ + H2O <=> (2S,4S)-4-Hydroxy-2,3,4,5-tetrahydrodipicolinate + NADH + H+ (R04198, EC 1.17.1.8). Catalysed by 4-hydroxy-tetrahydrodipicolinate reductase: Pjdr2_2439. Alternatively: 2,3,4,5-Tetrahydrodipicolinate + NADP+ + H2O <=> (2S,4S)-4-Hydroxy-2,3,4,5-tetrahydrodipicolinate + NADPH + H+ (R04199, EC 1.17.1.8). Catalysed by 4-hydroxy-tetrahydrodipicolinate reductase: Pjdr2_2439.
(5) 2,3,4,5-Tetrahydrodipicolinate <=> LL-2,6-Diaminoheptanedioate. LL-2,6-Diaminoheptanedioate + 2-Oxoglutarate <=> 2,3,4,5-Tetrahydrodipicolinate + L-Glutamate + H2O (R07613, EC 2.6.1.83). Catalysed by LL-diaminopimelate aminotransferase: Pjdr2_1408.
(6) LL-2,6-Diaminoheptanedioate <=> meso-2,6-Diaminoheptanedioate (R02735, EC 5.1.1.7). Catalysed by diaminopimelate epimerase: Pjdr2_3768.
(7) meso-2,6-Diaminoheptanedioate <=> L-Lysine. meso-2,6-Diaminoheptanedioate <=> L-Lysine + CO2 (R00451, EC 4.1.1.20). Catalysed by diaminopimelate decarboxylase: Pjdr2_2347.

Reaction sequence 6
(1) Phosphoenolpyruvate + D-Erythrose 4-phosphate <=> 2-Dehydro-3-deoxy-D-arabino-heptonate 7-phosphate. Phosphoenolpyruvate + D-Erythrose 4-phosphate + H2O <=> 2-Dehydro-3-deoxy-D-arabino-heptonate 7-phosphate + Orthophosphate (R01826, EC 2.5.1.54). Catalysed by 3-deoxy-7-phosphoheptulonate synthase: Pjdr2_4779.
(2) 2-Dehydro-3-deoxy-D-arabino-heptonate 7-phosphate <=> 3-Dehydroquinate. 2-Dehydro-3-deoxy-D-arabino-heptonate 7-phosphate <=> 3-Dehydroquinate + Orthophosphate (R03083, EC 4.2.3.4). Catalysed by 3-dehydroquinate synthase: Pjdr2_2415.
(3) 3-Dehydroquinate <=> 3-Dehydroshikimate. 3-Dehydroquinate <=> 3-Dehydroshikimate + H2O (R03084, EC 4.2.1.10). Catalysed by 3-dehydroquinate dehydratase II: Pjdr2_2286.
(4) 3-Dehydroshikimate <=> Shikimate. Shikimate + NADP+ <=> 3-Dehydroshikimate + NADPH + H+ (R02413, EC 1.1.1.25). Catalysed by shikimate dehydrogenase: Pjdr2_4021.
(5) Shikimate <=> Shikimate 3-phosphate. ATP + Shikimate <=> ADP + Shikimate 3-phosphate (R02412, EC 2.7.1.71). Catalysed by shikimate kinase: Pjdr2_3808.
(6) Shikimate 3-phosphate <=> 5-O-(1-Carboxyvinyl)-3-phosphoshikimate. Phosphoenolpyruvate + Shikimate 3-phosphate <=> Orthophosphate + 5-O-(1-Carboxyvinyl)-3-phosphoshikimate (R03460, EC 2.5.1.19). Catalysed by 3-phosphoshikimate 1-carboxyvinyltransferase: Pjdr2_3807.
(7) 5-O-(1-Carboxyvinyl)-3-phosphoshikimate <=> Chorismate. 5-O-(1-Carboxyvinyl)-3-phosphoshikimate <=> Chorismate + Orthophosphate (R01714, EC 4.2.3.5). Catalysed by chorismate synthase: Pjdr2_2031.

Reaction sequence 7
(1) L-Aspartate <=> 4-Phospho-L-aspartate. Reaction R00480 (Pjdr2_2289, Pjdr2_3395), as in step 1 of reaction sequence 5.
(2) 4-Phospho-L-aspartate <=> L-Aspartate 4-semialdehyde. Reaction R02291 (Pjdr2_2936), as in step 2 of reaction sequence 5.
(3) L-Aspartate 4-semialdehyde <=> L-Homoserine. L-Homoserine + NAD+ <=> L-Aspartate 4-semialdehyde + NADH + H+ (R01773, EC 1.1.1.3). Catalysed by homoserine dehydrogenase: Pjdr2_4407. Alternatively: L-Homoserine + NADP+ <=> L-Aspartate 4-semialdehyde + NADPH + H+ (R01775, EC 1.1.1.3). Catalysed by homoserine dehydrogenase: Pjdr2_4407.
(4) L-Homoserine <=> O-Phospho-L-homoserine. ATP + L-Homoserine <=> ADP + O-Phospho-L-homoserine (R01771, EC 2.7.1.39). Catalysed by homoserine kinase: Pjdr2_4406; homoserine kinase type II: Pjdr2_2670.
(5) O-Phospho-L-homoserine <=> L-Threonine. O-Phospho-L-homoserine + H2O <=> L-Threonine + Orthophosphate (R01466, EC 4.2.3.1). Catalysed by threonine synthase: Pjdr2_5365.

Reaction sequence 8
(1) L-Valine <=> 3-Methyl-2-oxobutanoic acid. Reaction R01214 (Pjdr2_2507), as in step 5 of reaction sequence 1.
(2) 3-Methyl-2-oxobutanoic acid <=> 2-Dehydropantoate. 5,10-Methylenetetrahydrofolate + 3-Methyl-2-oxobutanoic acid + H2O <=> Tetrahydrofolate + 2-Dehydropantoate (R01226, EC 2.1.2.11). Catalysed by 3-methyl-2-oxobutanoate hydroxymethyltransferase: Pjdr2_2445.
(3) 2-Dehydropantoate <=> (R)-Pantoate. (R)-Pantoate + NADP+ <=> 2-Dehydropantoate + NADPH + H+ (R02472, EC 1.1.1.169). Catalysed by 2-dehydropantoate 2-reductase: Pjdr2_3906, Pjdr2_5594, Pjdr2_6192.
(4) New starting compound: L-Aspartate <=> beta-Alanine. L-Aspartate <=> beta-Alanine + CO2 (R00489, EC 4.1.1.11). Catalysed by aspartate 1-decarboxylase: Pjdr2_2447.
(5) (R)-Pantoate + beta-Alanine <=> Pantothenate. ATP + (R)-Pantoate + beta-Alanine <=> AMP + Diphosphate + Pantothenate (R02473, EC 6.3.2.1). Catalysed by pantoate--beta-alanine ligase: Pjdr2_2446.

Reaction sequence 9
(1) 3-Methyl-2-oxobutanoic acid + Acetyl-CoA <=> alpha-Isopropylmalate. alpha-Isopropylmalate + CoA <=> Acetyl-CoA + 3-Methyl-2-oxobutanoic acid + H2O (R01213, EC 2.3.3.13). Catalysed by 2-isopropylmalate synthase: Pjdr2_1026, Pjdr2_1305, Pjdr2_2147.
(2) alpha-Isopropylmalate <=> (2R,3S)-3-Isopropylmalate. alpha-Isopropylmalate <=> 2-Isopropylmaleate + H2O (R03968, EC 4.2.1.33). Catalysed by 3-isopropylmalate/(R)-2-methylmalate dehydratase large subunit: Pjdr2_2473; 3-isopropylmalate/(R)-2-methylmalate dehydratase small subunit: Pjdr2_2474. Then: (2R,3S)-3-Isopropylmalate <=> 2-Isopropylmaleate + H2O (R04001, EC 4.2.1.33). Catalysed by 3-isopropylmalate/(R)-2-methylmalate dehydratase large subunit: Pjdr2_2473; 3-isopropylmalate/(R)-2-methylmalate dehydratase small subunit: Pjdr2_2474.
(3) (2R,3S)-3-Isopropylmalate => 4-Methyl-2-oxopentanoate. (2R,3S)-3-Isopropylmalate + NAD+ <=> (2S)-2-Isopropyl-3-oxosuccinate + NADH + H+ (R04426, EC 1.1.1.85). Catalysed by 3-isopropylmalate dehydrogenase: Pjdr2_1307. Then: 4-Methyl-2-oxopentanoate + CO2 <=> (2S)-2-Isopropyl-3-oxosuccinate (R01652). Non-enzymatic.

Reaction sequence 10
(1) D-Glucose 1-phosphate <=> dTDP-glucose. dTTP + D-Glucose 1-phosphate <=> Diphosphate + dTDP-glucose (R02328, EC 2.7.7.24). Catalysed by glucose-1-phosphate thymidylyltransferase: Pjdr2_1432, Pjdr2_5447.
(2) dTDP-glucose <=> dTDP-4-oxo-6-deoxy-D-glucose. dTDP-glucose <=> dTDP-4-oxo-6-deoxy-D-glucose + H2O (R06513, EC 4.2.1.46). Catalysed by dTDP-glucose 4,6-dehydratase: Pjdr2_4988.
(3) dTDP-4-oxo-6-deoxy-D-glucose <=> dTDP-4-dehydro-beta-L-rhamnose (R06514, EC 5.1.3.13). Catalysed by dTDP-4-dehydrorhamnose 3,5-epimerase: Pjdr2_3845, Pjdr2_4989.
(4) dTDP-4-dehydro-beta-L-rhamnose <=> dTDP-L-rhamnose. dTDP-L-rhamnose + NADP+ <=> dTDP-4-dehydro-beta-L-rhamnose + NADPH + H+ (R02777, EC 1.1.1.133). Catalysed by dTDP-4-dehydrorhamnose reductase: Pjdr2_4987.

Reaction sequence 11
(1) Dimethylallyl diphosphate + Isopentenyl diphosphate <=> Geranyl diphosphate. Dimethylallyl diphosphate + Isopentenyl diphosphate <=> Diphosphate + Geranyl diphosphate (R01658, EC 2.5.1.1). Catalysed by geranylgeranyl diphosphate synthase, type II: Pjdr2_2311.
(2) Geranyl diphosphate + Isopentenyl diphosphate <=> trans,trans-Farnesyl diphosphate. Geranyl diphosphate + Isopentenyl diphosphate <=> Diphosphate + trans,trans-Farnesyl diphosphate (R02003, EC 2.5.1.10). Catalysed by geranylgeranyl diphosphate synthase, type II: Pjdr2_2311.
(3) trans,trans-Farnesyl diphosphate + Isopentenyl diphosphate <=> Geranylgeranyl diphosphate. trans,trans-Farnesyl diphosphate + Isopentenyl diphosphate <=> Diphosphate + Geranylgeranyl diphosphate (R02061, EC 2.5.1.29). Catalysed by geranylgeranyl diphosphate synthase, type II: Pjdr2_2311.

Reaction sequence 12
(1) L-Serine <=> O-Acetyl-L-serine. L-Serine + Acetyl-CoA <=> O-Acetyl-L-serine + CoA (R00586, EC 2.3.1.30). Catalysed by serine O-acetyltransferase: Pjdr2_5705.
(2) O-Acetyl-L-serine + Hydrogen sulfide <=> L-Cysteine. O-Acetyl-L-serine + Hydrogen sulfide <=> L-Cysteine + Acetate (R00897, EC 2.5.1.47). Catalysed by cysteine synthase: Pjdr2_0074, Pjdr2_1393, Pjdr2_4801.

Reaction sequence 13 (genes listed for only part of it)
(1) L-Glutamate <=> L-Glutamyl-tRNA(Glu). tRNA(Glu) + L-Glutamate + ATP <=> L-Glutamyl-tRNA(Glu) + Diphosphate + AMP (R05578, EC 6.1.1.17). Catalysed by glutamyl-tRNA synthetase: Pjdr2_3346.
(2) L-Glutamyl-tRNA(Glu) <=> (S)-4-Amino-5-oxopentanoate. L-Glutamyl-tRNA(Glu) + NADPH + H+ <=> (S)-4-Amino-5-oxopentanoate + tRNA(Glu) + NADP+ (R04109, EC 1.2.1.70). Catalysed by glutamyl-tRNA reductase: Pjdr2_4440.
(3) (S)-4-Amino-5-oxopentanoate <=> 5-Aminolevulinate. 5-Aminolevulinate <=> (S)-4-Amino-5-oxopentanoate (R02272, EC 5.4.3.8). Catalysed by glutamate-1-semialdehyde 2,1-aminomutase: Pjdr2_0825, Pjdr2_1891, Pjdr2_4434.
(4) 5-Aminolevulinate <=> Porphobilinogen. 2 5-Aminolevulinate <=> Porphobilinogen + 2 H2O (R00036, EC 4.2.1.24). Catalysed by porphobilinogen synthase: Pjdr2_4435.
(5) Porphobilinogen <=> Hydroxymethylbilane. 4 Porphobilinogen + H2O <=> Hydroxymethylbilane + 4 Ammonia (R00084, EC 2.5.1.61). Catalysed by hydroxymethylbilane synthase: Pjdr2_4437.
(6) Hydroxymethylbilane <=> Uroporphyrinogen III. Hydroxymethylbilane <=> Uroporphyrinogen III + H2O (R03165, EC 4.2.1.75). Catalysed by uroporphyrinogen III methyltransferase / synthase: Pjdr2_4436.
(7) Uroporphyrinogen III <=> Coproporphyrinogen III. Uroporphyrinogen III <=> Coproporphyrinogen III + 4 CO2 (R03197, EC 4.1.1.37). Catalysed by uroporphyrinogen decarboxylase: Pjdr2_2105.
(8) Coproporphyrinogen III <=> Protoporphyrinogen IX. Reaction R03220 or R06895. No gene is listed for this step.
(9) Protoporphyrinogen IX <=> Protoporphyrin. Protoporphyrinogen IX + 3 Oxygen <=> Protoporphyrin + 3 Hydrogen peroxide (R03222, EC 1.3.3.4). Catalysed by protoporphyrinogen/coproporphyrinogen III oxidase: Pjdr2_2107. Alternatively: Protoporphyrinogen IX + 3 Quinone <=> Protoporphyrin + 3 Hydroquinone (R09489, EC 1.3.5.3). Catalysed by menaquinone-dependent protoporphyrinogen oxidase: Pjdr2_0573.
(10) Protoporphyrin <=> Heme. Protoporphyrin + Fe2+ <=> Heme + 2 H+ (R00310, EC 4.98.1.1). Catalysed by protoporphyrin/coproporphyrin ferrochelatase: Pjdr2_2106.

Reaction sequence 14 (genes listed for only part of it)
(1) L-Glutamyl-tRNA(Glu) <=> (S)-4-Amino-5-oxopentanoate. Reaction R04109 (Pjdr2_4440), as in step 2 of reaction sequence 13.
(2) (S)-4-Amino-5-oxopentanoate <=> 5-Aminolevulinate. Reaction R02272 (Pjdr2_0825, Pjdr2_1891, Pjdr2_4434), as in step 3 of reaction sequence 13.
(3) 5-Aminolevulinate <=> Porphobilinogen. Reaction R00036 (Pjdr2_4435), as in step 4 of reaction sequence 13.
(4) Porphobilinogen <=> Hydroxymethylbilane. Reaction R00084 (Pjdr2_4437), as in step 5 of reaction sequence 13.
(5) Hydroxymethylbilane <=> Uroporphyrinogen III. Reaction R03165 (Pjdr2_4436), as in step 6 of reaction sequence 13.
(6) Uroporphyrinogen III <=> Precorrin 2. 2 S-Adenosyl-L-methionine + Uroporphyrinogen III <=> 2 S-Adenosyl-L-homocysteine + Precorrin 2 (R03194, EC 2.1.1.107). Catalysed by uroporphyrin-III C-methyltransferase: Pjdr2_5914; uroporphyrinogen III methyltransferase / synthase: Pjdr2_4436.
(7) Precorrin 2 <=> Sirohydrochlorin. Precorrin 2 + NAD+ <=> Sirohydrochlorin + NADH + H+ (R03947, EC 1.3.1.76). Catalysed by precorrin-2 dehydrogenase: Pjdr2_4438.
(8) Sirohydrochlorin <=> Siroheme. Reaction R02864. No gene is listed for this step.

Reaction sequence 15
(1) Chorismate <=> Anthranilate. Chorismate + Ammonia <=> Anthranilate + Pyruvate + H2O (R00985, EC 4.1.3.27). Catalysed by anthranilate synthase component I: Pjdr2_2417. Alternatively: Chorismate + L-Glutamine <=> Anthranilate + Pyruvate + L-Glutamate (R00986, EC 4.1.3.27). Catalysed by anthranilate synthase component I: Pjdr2_2417.
(2) Anthranilate <=> N-(5-Phospho-D-ribosyl)anthranilate. N-(5-Phospho-D-ribosyl)anthranilate + Diphosphate <=> Anthranilate + 5-Phospho-alpha-D-ribose 1-diphosphate (R01073, EC 2.4.2.18). Catalysed by anthranilate phosphoribosyltransferase: Pjdr2_2418, Pjdr2_5919.
(3) N-(5-Phospho-D-ribosyl)anthranilate <=> 1-(2-Carboxyphenylamino)-1-deoxy-D-ribulose 5-phosphate (R03509, EC 5.3.1.24). Catalysed by phosphoribosylanthranilate isomerase: Pjdr2_2420.
(4) 1-(2-Carboxyphenylamino)-1-deoxy-D-ribulose 5-phosphate <=> Indoleglycerol phosphate. 1-(2-Carboxyphenylamino)-1-deoxy-D-ribulose 5-phosphate <=> Indoleglycerol phosphate + CO2 + H2O (R03508, EC 4.1.1.48). Catalysed by indole-3-glycerol phosphate synthase: Pjdr2_2419.
(5) Indoleglycerol phosphate <=> L-Tryptophan. L-Serine + Indoleglycerol phosphate <=> L-Tryptophan + D-Glyceraldehyde 3-phosphate + H2O (R02722, EC 4.2.1.20). Catalysed by tryptophan synthase alpha chain: Pjdr2_2422; tryptophan synthase beta chain: Pjdr2_2421, Pjdr2_4714.

Reaction sequence 16
(1) Ammonia <=> L-Glutamine. ATP + L-Glutamate + Ammonia <=> ADP + Orthophosphate + L-Glutamine (R00253, EC 6.3.1.2). Catalysed by glutamine synthetase: Pjdr2_2619, Pjdr2_4778.
(2) L-Glutamine <=> Carbamoyl phosphate. 2 ATP + L-Glutamine + HCO3- + H2O <=> 2 ADP + Orthophosphate + L-Glutamate + Carbamoyl phosphate (R00575, EC 6.3.5.5). Catalysed by carbamoyl-phosphate synthase large subunit: Pjdr2_3861; carbamoyl-phosphate synthase small subunit: Pjdr2_3862.
(3) Carbamoyl phosphate <=> L-Citrulline. Carbamoyl phosphate + L-Ornithine <=> Orthophosphate + L-Citrulline (R01398, EC 2.1.3.3). Catalysed by ornithine carbamoyltransferase: Pjdr2_5739.
(4) L-Citrulline <=> N-(L-Arginino)succinate. ATP + L-Citrulline + L-Aspartate <=> AMP + Diphosphate + N-(L-Arginino)succinate (R01954, EC 6.3.4.5). Catalysed by argininosuccinate synthase: Pjdr2_5738.

Name of this pathway: Biosynthesis of secondary metabolites - Paenibacillus sp. JDR-2
KEGG pathway pjd01110
Class: Pathway map
